Cysteine and methionine metabolism in Olsenella sp. An188 (metagenomic species pangenome msp_1528)
Subsystem of Gut microbiome atlas model msp_1528, a genome-scale metabolic model of Olsenella sp. An188 (metagenomic species pangenome msp_1528). It holds 19 reactions.
The model file names no subsystems; reactions are grouped by the subsystem or pathway that their identifiers have in BiGG, VMH, KEGG or MetaCyc, so a group may be only a fragment of its pathway.

1. L-Serine hydro-lyase (deaminating), EC 4.3.1.17
   L-Serine <=> H2O + Dehydroalanine  (cytosol)

2. L-Cysteine L-homocysteine-lyase (deaminating), EC 4.1.99.1, 4.4.1.1, 4.4.1.8
   H2O + L-Cysteine => NH3 + Pyruvate + H2S  (cytosol)

3. L-Cystine Lysteine-lyase (deaminating), EC 4.4.1.1, 4.4.1.8
   H2O + L-Cystine <=> NH3 + Pyruvate + Thiocysteine  (cytosol)

4. 3-sulfolactate bisulfite-lyase, EC 4.4.1.24
   3-Sulfolactate <=> Pyruvate + Sulfite  (cytosol)

5. O-Acetyl-L-homoserine acetate-lyase (adding methanethiol), EC 2.5.1.49, 4.2.99.8, 4.2.99.10
   H2S + O-Acetyl-L-homoserine => Acetate + H+ + Homocysteine  (cytosol)

6. S-Adenosyl-L-homocysteine hydrolase, EC 3.3.1.1
   Adenosine + Homocysteine => H2O + S-Adenosyl-homocysteine  (cytosol)

7. S-Adenosyl-L-homocysteine homocysteinylribohydrolase, EC 3.2.2.9
   H2O + S-Adenosyl-homocysteine <=> Adenine + S-Ribosylhomocysteine  (cytosol)

8. 5-Methyltetrahydrofolate:L-homocysteine S-methyltransferase, EC 2.1.1.13, 2.1.1.14
   5-Methyltetrahydrofolate + Homocysteine => L-Methionine + Tetrahydrofolate  (cytosol)

9. ATP:L-methione S-adenosyltransferase, EC 2.5.1.6
   H2O + ATP + L-Methionine <=> Phosphate + PPi + S-Adenosyl-L-methionine  (cytosol)

10. L-Cysteine:oxygen oxidoreductase, EC 1.13.11.20
   O2 + L-Cysteine => H+ + 3-Sulfinoalanine  (cytosol)

11. Acetyl-CoA:L-homoserine O-acetyltransferase, EC 2.3.1.31
   Acetyl-CoA + L-Homoserine => CoA + O-Acetyl-L-homoserine  (cytosol)

12. O-Acetyl-L-homoserine acetate-lyase (adding methanethiol), EC 2.5.1.49
   H2S2O3 + O-Acetyl-L-homoserine + trdrd => Acetate + Sulfite + Homocysteine + trdox  (cytosol)

13. Succinyl-CoA:L-homoserine O-succinyltransferase, EC 2.3.1.46
   Succinyl-CoA + L-Homoserine => CoA + O-Succinyl-L-homoserine  (cytosol)

14. S-Adenosylmethioninamine:putrescine 3-aminopropyltransferase, EC 2.5.1.16
   Putrescine + S-Adenosylmethioninamine => H+ + 5-Methylthioadenosine + Spermidine  (cytosol)

15. S-Adenosylmethioninamine:putrescine 3-aminopropyltransferase, EC 2.5.1.16, 2.5.1.22
   Spermidine + S-Adenosylmethioninamine => H+ + 5-Methylthioadenosine + Spermine  (cytosol)

16. L-Cysteine:2-oxoglutarate aminotransferase, EC 2.6.1.3, 2.6.1.1
   2-Oxoglutarate + L-Cysteine <=> L-Glutamate + Mercaptopyruvate  (cytosol)

17. L-Cysteate:2-oxoglutarate aminotransferase, EC 2.6.1.1
   2-Oxoglutarate + L-Cysteate <=> L-Glutamate + 3-Sulfopyruvate  (cytosol)

18. 3-Sulfino-L-alanine:2-oxoglutarate aminotransferase, EC 2.6.1.1
   L-Glutamate + 3-Sulfinopyruvate => 2-Oxoglutarate + 3-Sulfinoalanine  (cytosol)

19. 3-Mercaptolactate:NAD+ oxidoreductase, EC 1.1.1.27
   NADH + H+ + Mercaptopyruvate => NAD + 3-Mercaptolactate  (cytosol)